One subsystem of Setaria_italica_SEED_model (dengxiao01/model_contorl), a genome-scale metabolic model of Setaria italica: 7 reactions and 18 genes.
The model file names no subsystems; reactions are grouped by the subsystem or pathway that their identifiers have in BiGG, VMH, KEGG or MetaCyc, so a group may be only a fragment of its pathway.

reaction | equation | compartment | EC | gene rule | PMID
L-Phenylalanine:2-oxoglutarate aminotransferase | 2-Oxoglutarate + L-Phenylalanine <-> L-Glutamate + Phenylpyruvate | cytosol_0 | 2.6.1.1, 2.6.1.5, 2.6.1.57 | Si006490m or Si017250m or Si017156m or Si022176m or Si001361m | -
L-Phenylalanine:2-oxoglutarate aminotransferase | 2-Oxoglutarate + L-Phenylalanine <-> L-Glutamate + Phenylpyruvate | stroma_0 | 2.6.1.1, 2.6.1.5, 2.6.1.57 | Si006490m or Si017250m or Si017156m or Si022176m or Si001361m | -
L-Phenylalanine:2-oxoglutarate aminotransferase | 2-Oxoglutarate + L-Phenylalanine <-> L-Glutamate + Phenylpyruvate | mitochondria_0 | 2.6.1.1, 2.6.1.5, 2.6.1.57 | Si006490m or Si017250m or Si017156m or Si022176m or Si001361m | -
L-Phenylalanine:2-oxoglutarate aminotransferase | 2-Oxoglutarate + L-Phenylalanine <-> L-Glutamate + Phenylpyruvate | peroxisome_0 | 2.6.1.1, 2.6.1.5, 2.6.1.57 | Si006490m or Si017250m or Si017156m or Si022176m or Si001361m | -
L phenylalanine ammonia lyase trans cinnamate forming | L-Phenylalanine -> NH3 + (E)-Cinnamate | cytosol_0 | 4.3.1.24, 4.3.1.25, 4.3.1.5 | Si009345m or Si012256m or Si019385m or Si013348m or Si016478m or Si016475m or Si029093m or Si016504m or Si009509m or Si016467m | -
trans-Cinnamate,NADPH:oxygen oxidoreductase (2-hydroxylating) | NADPH + O2 + H+ + (E)-Cinnamate -> H2O + NADP + trans-2-Hydroxycinnamate | cytosol_0 | 1.14.13.14 | unknown gene | -
S-Adenosyl-L-methionine:caffeoyl-CoA 3-O-methyltransferase | S-Adenosyl-L-methionine + Caffeoyl-CoA <-> S-Adenosyl-homocysteine + H+ + Feruloyl-CoA | cytosol_0 | 2.1.1.104 | Si015292m or Si030958m or Si014344m | -

Subsystem: Phenylalanine metabolism